Path2Models BMID000000142378: Pyruvate metabolism
Organism: Sulfurospirillum barnesii (strain ATCC 700032 / DSM 10660 / SES-3)
32 reactions and 37 genes.
The model assigns no subsystems; reactions are grouped by the KEGG pathway of their KEGG reaction, so a group may be only a fragment of its pathway. Arrows are two-way because the pipeline did not curate directions.

- CoA + acetyl phosphate(2-) <-> acetyl-CoA(4-) + phosphate in the intracellular. acetyl-CoA:phosphate acetyltransferase (EC 2.3.1.8), encoded by Sulba_1219.
- H2O + acetyl-CoA(4-) + 3-methyl-2-oxobutanoate <-> H(+) + CoA + (2S)-2-isopropylmalate(2-) in the intracellular. acetyl-CoA:3-methyl-2-oxobutanoate C-acetyltransferase (thioester-hydrolysing, carboxymethyl-forming) (EC 2.3.3.13, 4.1.3.12), encoded by Sulba_0822 or Sulba_1844.
- H2O + 2-oxoglutarate + acetyl-CoA(4-) <-> H(+) + (2R)-homocitrate + CoA in the intracellular. acetyl-CoA:2-oxoglutarate C-acetyltransferase (thioester-hydrolysing, carboxymethyl forming) (EC 2.3.3.14, 4.1.3.21), encoded by Sulba_0991.
- H(+) + AMP + acetyl-CoA(4-) <-> CoA + acetyl AMP in the intracellular. acetyl adenylate:CoA acetyltransferase (EC 6.2.1.1), encoded by Sulba_1641.
- H(+) + acetate + ATP <-> diphosphate(3-) + acetyl AMP in the intracellular. ATP:acetate adenylyltransferase (EC 6.2.1.1), encoded by Sulba_1641.
- acetyl phosphate(2-) + phosphate <-> diphosphate(3-) + acetate in the intracellular. diphosphate:acetate phosphotransferase (EC 2.7.2.12), encoded by Sulba_1220.
- acetyl phosphate(2-) + ADP <-> acetate + ATP in the intracellular. ATP:acetate phosphotransferase (EC 2.7.2.1, 2.7.2.15), encoded by Sulba_1220.
- H2O + acetyl phosphate(2-) <-> H(+) + acetate + phosphate in the intracellular. Acetyl phosphate phosphohydrolase (EC 3.6.1.7), encoded by Sulba_1217.
- CoA + acetate + ATP <-> acetyl-CoA(4-) + ADP + phosphate in the intracellular. Acetate:CoA ligase (ADP-forming) (EC 6.2.1.13), encoded by Sulba_1641.
- H(+) + malonyl-CoA(5-) + ADP + phosphate <-> acetyl-CoA(4-) + ATP + bicarbonate in the intracellular. Acetyl-CoA:carbon-dioxide ligase (ADP-forming) (EC 6.4.1.2), encoded by Sulba_0588 or Sulba_1928 or Sulba_2433 or Sulba_2434.
- pyruvate + ATP + bicarbonate <-> H(+) + oxaloacetate + ADP + phosphate in the intracellular. Pyruvate:carbon-dioxide ligase (ADP-forming) (EC 6.4.1.1), encoded by Sulba_0659 or Sulba_0658 or Sulba_0660.
- CO(2) + ADP + phosphoenolpyruvate <-> ATP + oxaloacetate in the intracellular. ATP:oxaloacetate carboxy-lyase (transphosphorylating;phosphoenolpyruvate-forming) (EC 4.1.1.49), encoded by Sulba_0661.
- H(+) + NADH(2-) + oxaloacetate <-> NAD(+) + (S)-malate in the intracellular. (S)-malate:NAD+ oxidoreductase (EC 1.1.1.299, 1.1.1.37, 1.1.1.38), encoded by Sulba_1164.
- H2O + fumarate(2-) <-> (S)-malate in the intracellular. (S)-malate hydro-lyase (fumarate-forming) (EC 4.2.1.2), encoded by Sulba_1174 or Sulba_1330 or Sulba_1331.
- CO(2) + pyruvate + NADPH <-> NADP(+) + (S)-malate in the intracellular. (S)-Malate:NADP+ oxidoreductase(oxaloacetate-decarboxylating) (EC 1.1.1.38, 1.1.1.39, 1.1.1.40, 4.1.1.3), encoded by Sulba_2430.
- H(+) + FAD + (S)-malate <-> H(+) + FADH2 + oxaloacetate in the intracellular. (S)-Malate:(acceptor) oxidoreductase (EC 1.1.5.4, 1.1.99.16), encoded by Sulba_0552.
- H(+) + oxaloacetate <-> CO(2) + pyruvate in the intracellular. oxaloacetate carboxy-lyase (pyruvate-forming) (EC 1.1.1.38, 1.1.1.40, 4.1.1.-, 4.1.1.3), encoded by Sulba_0658 or Sulba_0660 or Sulba_0659.
- H(+) + H(+) + pyruvate + Thiamine diphosphate <-> CO(2) + 2-Hydroxyethyl-ThPP in the intracellular. pyruvate:thiamin diphosphate acetaldehydetransferase (decarboxylating) (EC 1.2.4.1, 2.2.1.6, 4.1.1.1), encoded by Sulba_1308 or Sulba_1309.
- NAD(+) + (S)-malate <-> NADH(2-) + CO(2) + pyruvate in the intracellular. (S)-malate:NAD+ oxidoreductase (decarboxylating) (EC 1.1.1.38, 1.1.1.39, 1.1.1.40, 4.1.1.3), encoded by Sulba_2430.
- H(+) + oxaloacetate + phosphate <-> CO(2) + H2O + phosphoenolpyruvate in the intracellular. phosphate:oxaloacetate carboxy-lyase (adding phosphate;phosphoenolpyruvate-forming) (EC 4.1.1.31), encoded by Sulba_0661.
- H(+) + oxaloacetate + GTP <-> CO(2) + GDP(2-) + phosphoenolpyruvate in the intracellular. GTP:oxaloacetate carboxy-lyase (adding GTP;phosphoenolpyruvate-forming) (EC 4.1.1.32), encoded by Sulba_0661.
- H(+) + CO(2) + phosphoenolpyruvate + IDP <-> ITP(3-) + oxaloacetate in the intracellular. ITP:oxaloacetate carboxy-lyase (adding ITP; phosphoenolpyruvate-forming) (EC 4.1.1.32, 4.1.1.49), encoded by Sulba_0661.
- pyruvate + (S)-malate <-> (S)-lactate + oxaloacetate in the intracellular. (S)-Lactate:oxaloacetate oxidoreductase (EC 1.1.99.7), encoded by Sulba_0350.
- H(+) + NADH(2-) + pyruvate <-> (S)-lactate + NAD(+) in the intracellular. (S)-Lactate:NAD+ oxidoreductase (EC 1.1.1.27), encoded by Sulba_0350.
- 2 H(+) + pyruvate + 2 ferrocytochrome c <-> (S)-lactate + 2 ferricytochrome c in the intracellular. (S)-Lactate:ferricytochrome-c 2-oxidoreductase (EC 1.1.2.3), encoded by Sulba_0350.
- H(+) + NADH(2-) + Enzyme N6-(lipoyl)lysine <-> dihydrolipoylprotein + NAD(+) in the intracellular. enzyme N6-(dihydrolipoyl)lysine:NAD+ oxidoreductase (EC 1.8.1.4), encoded by Sulba_1168 or Sulba_1169 or Sulba_1170 or Sulba_1171.
- H(+) + oxaloacetate + NADPH <-> NADP(+) + (S)-malate in the intracellular. (S)-malate:NADP+ oxidoreductase (EC 1.1.1.299, 1.1.1.82), encoded by Sulba_1164.
- H(+) + CO(2) + reduced ferredoxin + acetyl-CoA(4-) <-> CoA + oxidized ferredoxin + pyruvate in the intracellular. pyruvate:ferredoxin 2-oxidoreductase (CoA-acetylating) (EC 1.2.7.-, 1.2.7.1), encoded by Sulba_2012.
- pyruvate + ATP <-> H(+) + ADP + phosphoenolpyruvate in the intracellular. ATP:pyruvate 2-O-phosphotransferase (EC 2.7.1.40), encoded by Sulba_0557 or Sulba_0243 or Sulba_1271.
- H2O + pyruvate + ATP <-> 2 H(+) + AMP + phosphoenolpyruvate + phosphate in the intracellular. ATP:pyruvate,water phosphotransferase (EC 2.7.9.2), encoded by Sulba_1271 or Sulba_0557.
- pyruvate + ribonucleoside triphosphate <-> ribonucleoside diphosphate + phosphoenolpyruvate in the intracellular. NTP:pyruvate O2-phosphotransferase (EC 2.7.1.40), encoded by Sulba_0557 or Sulba_1271.
- succinate(2-) + Ubiquinone <-> Ubiquinol + fumarate(2-) in the intracellular. Succinate:ubiquinone oxidoreductase (EC 1.3.5.1), encoded by Sulba_0439 or Sulba_0440 or Sulba_0441 or Sulba_0737 or Sulba_0738.